Methylglyoxal Metabolism in Bacteroides uniformis ATCC 8492
Subsystem of EMBL GEMs Bacteroides uniformis ATCC 8492, a genome-scale metabolic model of Bacteroides uniformis ATCC 8492. It holds 5 reactions and 6 genes.
The model file names no subsystems; reactions are grouped by the subsystem or pathway that their identifiers have in BiGG, VMH, KEGG or MetaCyc, so a group may be only a fragment of its pathway.

reaction | equation | compartment | EC | gene rule | PMID
LCARR: Lacaldehyde reductase (R-propane-1,2-diol forming) | H+ + D-Lactaldehyde + NADH <=> (R)-Propane-1,2-diol + NAD+ | cytosol | 1.1.1.77 | fucO | -
MGSA: Methylglyoxal synthase | Dihydroxyacetone phosphate => Methylglyoxal + Phosphate | cytosol | 4.2.3.3 | QWU49_RS06280 or QWU49_RS15220 (can also be spontaneous) | -
ALR2: Aldose reductase (methylglyoxal) | H+ + Methylglyoxal + NADPH => Acetol + NADP+ | cytosol | 1.1.1.- | QWU49_RS02135 | -
LGTHL: Lactoylglutathione lyase | Reduced glutathione + Methylglyoxal => (R)-S-Lactoylglutathione | cytosol | 4.4.1.5 | QWU49_RS17220 | -
GLYOX: Hydroxyacylglutathione hydrolase | H2O + (R)-S-Lactoylglutathione => Reduced glutathione + H+ + D-Lactate | cytosol | 3.1.2.6 | QWU49_RS12350 | -